Peptide metabolism in Bacteroides intestinalis
Subsystem of Bacteroides intestinalis 341, DSM 17393 (cgj-tang/MAMBO_MCMC_run), a genome-scale metabolic model of Bacteroides intestinalis. It holds 15 reactions and 5 genes.
The model file names no subsystems; reactions are grouped by the subsystem or pathway that their identifiers have in BiGG, VMH, KEGG or MetaCyc, so a group may be only a fragment of its pathway.

- L-alanyl-L-aspartate + H2O ⇌ L-alanine + L-aspartate(1-) in the cytosol. Hydrolysis of L-alanyl-L-aspartate (EC 3.4.11.23), encoded by 0000000.0.peg.129 [g91] or 0000000.0.peg.1686 [g92] or 0000000.0.peg.2312 [g93] or 0000000.0.peg.2893 [g94] or 0000000.0.peg.4267 [g95].
- L-alanyl-L-glutamine + H2O ⇌ L-alanine + L-glutamine in the cytosol. Hydrolysis of L-alanyl-L-glutamine (EC 3.4.11.23), encoded by 0000000.0.peg.129 [g91] or 0000000.0.peg.1686 [g92] or 0000000.0.peg.2312 [g93] or 0000000.0.peg.2893 [g94] or 0000000.0.peg.4267 [g95].
- L-alanyl-L-glutamate + H2O ⇌ L-alanine + L-glutamate(1-) in the cytosol. Hydrolysis of L-alanyl-L-glutamate (EC 3.4.11.23), encoded by 0000000.0.peg.129 [g91] or 0000000.0.peg.1686 [g92] or 0000000.0.peg.2312 [g93] or 0000000.0.peg.2893 [g94] or 0000000.0.peg.4267 [g95].
- L-alanylglycine + H2O ⇌ L-alanine + Glycine in the cytosol. Hydrolysis of L-alanylglycine (EC 3.4.11.23), encoded by 0000000.0.peg.129 [g91] or 0000000.0.peg.1686 [g92] or 0000000.0.peg.2312 [g93] or 0000000.0.peg.2893 [g94] or 0000000.0.peg.4267 [g95].
- L-alanyl-L-histidine + H2O ⇌ L-alanine + L-histidine in the cytosol. Hydrolysis of L-alanyl-L-histidine (EC 3.4.11.23), encoded by 0000000.0.peg.129 [g91] or 0000000.0.peg.1686 [g92] or 0000000.0.peg.2312 [g93] or 0000000.0.peg.2893 [g94] or 0000000.0.peg.4267 [g95].
- L-alanyl-L-leucine + H2O ⇌ L-alanine + L-leucine in the cytosol. Hydrolysis of L-alanyl-L-leucine (EC 3.4.11.23), encoded by 0000000.0.peg.129 [g91] or 0000000.0.peg.1686 [g92] or 0000000.0.peg.2312 [g93] or 0000000.0.peg.2893 [g94] or 0000000.0.peg.4267 [g95].
- L-alanyl-L-threonine + H2O ⇌ L-alanine + L-threonine in the cytosol. Hydrolysis of L-alanyl-L-threonine (EC 3.4.11.23), encoded by 0000000.0.peg.129 [g91] or 0000000.0.peg.1686 [g92] or 0000000.0.peg.2312 [g93] or 0000000.0.peg.2893 [g94] or 0000000.0.peg.4267 [g95].
- H2O + L-methionyl-L-alanine ⇌ L-alanine + L-methionine in the cytosol. Hydrolysis of L-methionyl-L-alanine (EC 3.4.11.23), encoded by 0000000.0.peg.129 [g91] or 0000000.0.peg.1686 [g92] or 0000000.0.peg.2312 [g93] or 0000000.0.peg.2893 [g94] or 0000000.0.peg.4267 [g95].
- Glycyl-L-methionine + H2O ⇌ Glycine + L-methionine in the cytosol. Hydrolysis of Glycyl-L-methionine (EC 3.4.11.23), encoded by 0000000.0.peg.129 [g91] or 0000000.0.peg.1686 [g92] or 0000000.0.peg.2312 [g93] or 0000000.0.peg.2893 [g94] or 0000000.0.peg.4267 [g95].
- Glycyl-L-asparagine + H2O ⇌ L-asparagine + Glycine in the cytosol. Hydrolysis of Glycyl-L-asparagine (EC 3.4.11.23), encoded by 0000000.0.peg.129 [g91] or 0000000.0.peg.1686 [g92] or 0000000.0.peg.2312 [g93] or 0000000.0.peg.2893 [g94] or 0000000.0.peg.4267 [g95].
- Glycyl-L-aspartate + H2O ⇌ L-aspartate(1-) + Glycine in the cytosol. Hydrolysis of Glycyl-L-aspartate (EC 3.4.11.23), encoded by 0000000.0.peg.129 [g91] or 0000000.0.peg.1686 [g92] or 0000000.0.peg.2312 [g93] or 0000000.0.peg.2893 [g94] or 0000000.0.peg.4267 [g95].
- Glycyl-L-glutamine + H2O ⇌ L-glutamine + Glycine in the cytosol. Hydrolysis of Glycyl-L-glutamine (EC 3.4.11.23), encoded by 0000000.0.peg.129 [g91] or 0000000.0.peg.1686 [g92] or 0000000.0.peg.2312 [g93] or 0000000.0.peg.2893 [g94] or 0000000.0.peg.4267 [g95].
- Glycyl-L-glutamate + H2O ⇌ L-glutamate(1-) + Glycine in the cytosol. Hydrolysis of Glycyl-L-glutamate (EC 3.4.11.23), encoded by 0000000.0.peg.129 [g91] or 0000000.0.peg.1686 [g92] or 0000000.0.peg.2312 [g93] or 0000000.0.peg.2893 [g94] or 0000000.0.peg.4267 [g95].
- Glycyl-L-tyrosine + H2O ⇌ Glycine + L-tyrosine in the cytosol. Hydrolysis of Glycyl-L-tyrosine (EC 3.4.11.23), encoded by 0000000.0.peg.129 [g91] or 0000000.0.peg.1686 [g92] or 0000000.0.peg.2312 [g93] or 0000000.0.peg.2893 [g94] or 0000000.0.peg.4267 [g95].
- Gly-Cys + H2O → L-cysteine + Glycine in the cytosol. Gly-Cys aminopeptidase, encoded by 0000000.0.peg.129 [g91] or 0000000.0.peg.1686 [g92] or 0000000.0.peg.2312 [g93] or 0000000.0.peg.2893 [g94] or 0000000.0.peg.4267 [g95].

Genes: 0000000.0.peg.129, 0000000.0.peg.1686, 0000000.0.peg.2312, 0000000.0.peg.2893, 0000000.0.peg.4267